Oxidative Phosphorylation in Dactylococcopsis salina PCC 8305
Subsystem of KBase model GCF_000317615.1, a genome-scale metabolic model of Dactylococcopsis salina PCC 8305. It holds 12 reactions and 14 genes.
The model file names no subsystems; reactions are grouped by the subsystem or pathway that their identifiers have in BiGG, VMH, KEGG or MetaCyc, so a group may be only a fragment of its pathway.

1. quinone reductase, EC 1.6.5.2, 1.6.99.6
   NADPH + H+ + Ubiquinone-8 => NADP + Ubiquinol-8  (cytosol)
   Genes: DACSA_RS16110 and DACSA_RS08030 and DACSA_RS16105 and DACSA_RS16115 and DACSA_RS12520 and DACSA_RS09440 and DACSA_RS12515

2. hydrogenase (ubiquinone-8: 2 protons), EC 1.18.99.1
   2 H+ [cytosol] + H2 [cytosol] + Ubiquinone-8 [cytosol] => 2 H+ [extracellular space] + Ubiquinol-8 [cytosol]
   Genes: DACSA_RS17600

3. quinone reductase, EC 1.6.5.2, 1.6.5.3
   NADH + H+ + 2-Demethylmenaquinone 8 => NAD + 2-Demethylmenaquinol 8  (cytosol)
   Genes: DACSA_RS06310

4. NADH dehydrogenase (demethylmenaquinone-8 & 2.8 protons), EC 1.6.5.3
   NADH [cytosol] + 3.8 H+ [cytosol] + 2-Demethylmenaquinone 8 [cytosol] <=> NAD [cytosol] + 2.8 H+ [extracellular space] + 2-Demethylmenaquinol 8 [cytosol]
   Genes: DACSA_RS16110 and DACSA_RS08030 and DACSA_RS16105 and DACSA_RS16115 and DACSA_RS12520 and DACSA_RS09440 and DACSA_RS12515

5. NAD(P) transhydrogenase, EC 1.6.1.1
   NADH [cytosol] + NADP [cytosol] + 2 H+ [extracellular space] <=> NAD [cytosol] + NADPH [cytosol] + 2 H+ [cytosol]
   Genes: DACSA_RS04205 and DACSA_RS04215 and DACSA_RS04210

6. quinone reductase, EC 1.6.5.2, 1.6.99.6
   NADPH + H+ + 2-Demethylmenaquinone 8 => NADP + 2-Demethylmenaquinol 8  (cytosol)
   Genes: DACSA_RS16110 and DACSA_RS08030 and DACSA_RS16105 and DACSA_RS16115 and DACSA_RS12520 and DACSA_RS09440 and DACSA_RS12515

7. Nitrate reductase (Ubiquinol-8), EC 1.7.99.4
   2 H+ [cytosol] + Nitrate [cytosol] + Ubiquinol-8 [cytosol] => H2O [cytosol] + 2 H+ [extracellular space] + Nitrite [cytosol] + Ubiquinone-8 [cytosol]
   Genes: DACSA_RS15970

8. Nitrate reductase (Menaquinol-8)
   2 H+ [cytosol] + Nitrate [cytosol] + Menaquinol 8 [cytosol] <=> H2O [cytosol] + 2 H+ [extracellular space] + Nitrite [cytosol] + Menaquinone 8 [cytosol]
   Genes: DACSA_RS15970

9. NADH dehydrogenase (menaquinone-8 & 0 protons), EC 1.6.5.3
   NADH + H+ + Menaquinone 8 => NAD + Menaquinol 8  (cytosol)
   Genes: DACSA_RS06310

10. cytochrome oxidase bd (menaquinol-8: 2 protons)
   0.5 O2 [cytosol] + 2 H+ [cytosol] + Menaquinol 8 [cytosol] => H2O [cytosol] + 2 H+ [extracellular space] + Menaquinone 8 [cytosol]
   Genes: DACSA_RS17600 or DACSA_RS17595

11. NADH dehydrogenase (menaquinone-8 & 2 protons), EC 1.6.5.3
   NADH [cytosol] + 3 H+ [cytosol] + Menaquinone 8 [cytosol] => NAD [cytosol] + 2 H+ [extracellular space] + Menaquinol 8 [cytosol]
   Genes: DACSA_RS16110 and DACSA_RS08030 and DACSA_RS16105 and DACSA_RS16115 and DACSA_RS12520 and DACSA_RS09440 and DACSA_RS12515

12. NADPH Quinone Reductase (Menaquinone-8), EC 1.6.99.6
   NADPH + H+ + Menaquinone 8 => NADP + Menaquinol 8  (cytosol)
   Genes: DACSA_RS16110 and DACSA_RS08030 and DACSA_RS16105 and DACSA_RS16115 and DACSA_RS12520 and DACSA_RS09440 and DACSA_RS12515

Genes: DACSA_RS16110, DACSA_RS08030, DACSA_RS16105, DACSA_RS16115, DACSA_RS12520, DACSA_RS09440, DACSA_RS12515, DACSA_RS17600, DACSA_RS06310, DACSA_RS04205, DACSA_RS04215, DACSA_RS04210, DACSA_RS15970, DACSA_RS17595